KBase model GCF_000013985.1: Pantothenate and CoA biosynthesis
Organism: Sphingopyxis alaskensis RB2256
11 reactions and 8 genes.
The model file names no subsystems; reactions are grouped by the subsystem or pathway that their identifiers have in BiGG, VMH, KEGG or MetaCyc, so a group may be only a fragment of its pathway.

1. CoA:apo-[acyl-carrier-protein] pantetheinephosphotransferase, EC 2.7.8.-, 2.7.8.7
   CoA + apo-ACP <-> Adenosine 3-5-bisphosphate + ACP  (cytosol)
   Genes: SALA_RS07145

2. ATP:pantothenate 4'-phosphotransferase, EC 2.7.1.33
   ATP + PAN <-> ADP + H+ + 4-phosphopantothenate  (cytosol)
   Genes: SALA_RS06545

3. (R)-4'-Phosphopantothenate:L-cysteine ligase, EC 6.3.2.5
   CTP + L-Cysteine + 4-phosphopantothenate -> PPi + CMP + 2 H+ + (R)-4'-Phosphopantothenoyl-L-cysteine  (cytosol)
   Genes: SALA_RS16155

4. N-[(R)-4'-Phosphopantothenoyl]-L-cysteine carboxy-lyase, EC 4.1.1.36
   H+ + (R)-4'-Phosphopantothenoyl-L-cysteine -> CO2 + Phosphopantetheine  (cytosol)
   Genes: SALA_RS16155

5. ATP:pantetheine-4'-phosphate adenylyltransferase, EC 2.7.7.3
   ATP + Phosphopantetheine <-> PPi + Dephospho-CoA  (cytosol)
   Genes: SALA_RS11165

6. ATP:dephospho-CoA 3'-phosphotransferase, EC 2.7.1.24
   ATP + Dephospho-CoA -> ADP + CoA + H+  (cytosol)
   Genes: SALA_RS14450

7. (R)-4'-Phosphopantothenate:L-cysteine ligase, EC 6.3.2.5, 6.3.2.51
   ATP + L-Cysteine + 4-phosphopantothenate -> PPi + AMP + 2 H+ + (R)-4'-Phosphopantothenoyl-L-cysteine  (cytosol)
   Genes: SALA_RS16155

8. (R)-Pantoate:NADP+ 2-oxidoreductase, EC 1.1.1.169
   NADP + Pantoate <-> NADPH + H+ + 2-Dehydropantoate  (cytosol)
   Genes: SALA_RS07460

9. 5,10-Methylenetetrahydrofolate:3-methyl-2-oxobutanoate hydroxymethyltransferase, EC 2.1.2.11
   H2O + 3-Methyl-2-oxobutanoate + 5-10-Methylenetetrahydrofolate <-> Tetrahydrofolate + 2-Dehydropantoate  (cytosol)
   Genes: SALA_RS11235

10. 2,3-Dihydroxy-3-methylbutanoate:NADP+ oxidoreductase (isomerizing), EC 1.1.1.86
   NADPH + H+ + ALCTT <-> NADP + 2,3-Dihydroxy-isovalerate  (cytosol)
   Genes: SALA_RS07460

11. 2,3-Dihydroxy-3-methylbutanoate hydro-lyase, EC 4.2.1.9
   2,3-Dihydroxy-isovalerate -> H2O + 3-Methyl-2-oxobutanoate  (cytosol)
   Genes: SALA_RS05995

Genes: SALA_RS16155, SALA_RS05995, SALA_RS14450, SALA_RS11165, SALA_RS07145, SALA_RS06545, SALA_RS07460, SALA_RS11235